Ubiquinone and other terpenoid-quinone biosynthesis in Oryza sativa
Subsystem of Oryza_sativa_SEED_model (rtsantos3/RiceMM), a genome-scale metabolic model of Oryza sativa. It holds 21 reactions and 20 genes.
The model file names no subsystems; reactions are grouped by the subsystem or pathway that their identifiers have in BiGG, VMH, KEGG or MetaCyc, so a group may be only a fragment of its pathway.

- 2-Oxoglutarate + L-Tyrosine ⇌ L-Glutamate + p-hydroxyphenylpyruvate in the cytosol_0. L-Tyrosine:2-oxoglutarate aminotransferase (EC 2.6.1.1, 2.6.1.5, 2.6.1.57), encoded by LOC_Os01g55540.1 or LOC_Os02g55420.1 or LOC_Os06g35540.1 or LOC_Os02g14110.1 or LOC_Os01g65090.1.
- O2 + p-hydroxyphenylpyruvate → CO2 + Homogentisate in the cytosol_0. 4 Hydroxyphenylpyruvate oxygen oxidoreductase hydroxylating decarboxylating (EC 1.13.11.27), encoded by LOC_Os02g07160.1.
- 2-Oxoglutarate + L-Tyrosine ⇌ L-Glutamate + p-hydroxyphenylpyruvate in the stroma_0. L-Tyrosine:2-oxoglutarate aminotransferase (EC 2.6.1.1, 2.6.1.5, 2.6.1.57), encoded by (LOC_Os06g35540.1 or LOC_Os02g14110.1 or LOC_Os02g55420.1 or LOC_Os01g55540.1 or LOC_Os01g65090.1) or LOC_Os02g47940.1 or LOC_Os02g19924.1.
- O2 + p-hydroxyphenylpyruvate → CO2 + Homogentisate in the stroma_0. 4 Hydroxyphenylpyruvate oxygen oxidoreductase hydroxylating decarboxylating d0 (EC 1.13.11.27), encoded by LOC_Os02g07160.1.
- Homogentisate + Solanesyl diphosphate → CO2 + PPi + 2-Methyl-6-solanyl-1,4-benzoquinol in the stroma_0. all-trans-nonaprenyl-diphosphate:homogentisate nonaprenyltransferase(decarboxylating) (EC 2.5.1.-, 2.5.1.117), encoded by LOC_Os07g38850.1.
- 2-Oxoglutarate + L-Tyrosine ⇌ L-Glutamate + p-hydroxyphenylpyruvate in the mitochondria_0. L-Tyrosine:2-oxoglutarate aminotransferase (EC 2.6.1.1, 2.6.1.5, 2.6.1.57), encoded by LOC_Os02g14110.1 or LOC_Os06g35540.1 or LOC_Os02g55420.1 or LOC_Os01g55540.1 or LOC_Os01g65090.1.
- 2-Oxoglutarate + L-Tyrosine ⇌ L-Glutamate + p-hydroxyphenylpyruvate in the peroxisome_0. L-Tyrosine:2-oxoglutarate aminotransferase (EC 2.6.1.1, 2.6.1.5, 2.6.1.57), encoded by LOC_Os06g35540.1 or LOC_Os02g14110.1 or LOC_Os02g55420.1 or LOC_Os01g55540.1 or LOC_Os01g65090.1.
- Chorismate ⇌ Isochorismate in the stroma_0. Chorismate hydroxymutase (EC 5.4.4.2, 5.4.99.6), encoded by unknown gene.
- 2-Oxoglutarate + H+ + Isochorismate → CO2 + 2-Succinyl-5-enolpyruvyl-6-hydroxy-3-cyclohexene-1-carboxylate in the stroma_0. 2 succinyl 5 enolpyruvyl 6 hydroxy 3 cyclohexene 1 carboxylate synthase d0 (EC 2.2.1.9), encoded by unknown gene.
- 2-Succinyl-5-enolpyruvyl-6-hydroxy-3-cyclohexene-1-carboxylate → Pyruvate + SHCHC in the stroma_0. 2-succinyl-6-hydroxy-2,4-cyclohexadiene-1-carboxylate synthase (EC 4.2.99.20), encoded by unknown gene.
- SHCHC → H2O + Succinylbenzoate in the stroma_0. 1R 6R 6 hydroxy 2 succinylcyclohexa 2 4 diene 1 carboxylate hydrolyase 2 succinylbenzoate forming d0 (EC 4.2.1.113), encoded by unknown gene.
- NADPH + O2 + H+ + (E)-Cinnamate → H2O + NADP + 4-Coumarate in the cytosol_0. trans-cinnamate,NADPH:oxygen oxidoreductase (4-hydroxylating) (EC 1.14.13.11), encoded by LOC_Os01g60450.1 or LOC_Os02g26810.1 or LOC_Os02g26770.1 or LOC_Os05g25640.1.
- ATP + CoA + 4-Coumarate → PPi + AMP + H+ + 4-Coumaroyl-CoA in the cytosol_0. 4-Coumarate:CoA ligase (AMP-forming) (EC 6.2.1.12), encoded by LOC_Os06g44620.1 or LOC_Os02g46970.1 or LOC_Os08g14760.1 or LOC_Os08g34790.1 or LOC_Os02g08100.1.
- H2O + NAD + CoA + 4-Coumaroyl-CoA ⇌ NADH + Acetyl-CoA + 4-Hydroxybenzoyl-CoA in the cytosol_0. R08767, encoded by unknown gene.
- H2O + 4-Hydroxybenzoyl-CoA → CoA + 2 H+ + 4-Hydroxybenzoate in the cytosol_0. 4-Hydroxybenzoyl-CoA hydrolase (EC 3.1.2.23), encoded by unknown gene.
- NADPH + O2 + H+ + (E)-Cinnamate → H2O + NADP + 4-Coumarate in the endoplasmic_Reticulum_0. trans-cinnamate,NADPH:oxygen oxidoreductase (4-hydroxylating) (EC 1.14.13.11), encoded by LOC_Os02g26770.1 or LOC_Os05g25640.1 or LOC_Os01g60450.1 or LOC_Os02g26810.1.
- H+ + Succinylbenzoyl-CoA → H2O + 1,4-Dihydroxy-2-naphthoyl-CoA in the stroma_0. 4 2 carboxyphenyl 4 oxobutanoyl CoA dehydratase cyclizing d0 (EC 4.1.3.36), encoded by unknown gene.
- H2O + 1,4-Dihydroxy-2-naphthoyl-CoA → CoA + H+ + 1-4-Dihydroxy-2-naphthoate in the stroma_0. 1 4 dihydroxy 2 naphthoyl CoA hydrolase d0 (EC 3.1.2.28), encoded by LOC_Os03g48480.1.
- H+ + Succinylbenzoyl-CoA → H2O + 1,4-Dihydroxy-2-naphthoyl-CoA in the peroxisome_0. 4 2 carboxyphenyl 4 oxobutanoyl CoA dehydratase cyclizing x0 (EC 4.1.3.36), encoded by unknown gene.
- H2O + 1,4-Dihydroxy-2-naphthoyl-CoA → CoA + H+ + 1-4-Dihydroxy-2-naphthoate in the peroxisome_0. 1 4 dihydroxy 2 naphthoyl CoA hydrolase x0 (EC 3.1.2.28), encoded by LOC_Os03g48480.1.
- 4-Hydroxybenzoate + Solanesyl diphosphate → PPi + H+ + Nonaprenyl-4-hydroxybenzoate in the mitochondria_0. solanesyl-diphosphate:4-hydroxybenzoate nonaprenyltransferase (EC 2.5.1.39), encoded by LOC_Os08g23320.1.

Genes: LOC_Os01g55540.1, LOC_Os02g55420.1, LOC_Os06g35540.1, LOC_Os02g14110.1, LOC_Os01g65090.1, LOC_Os02g47940.1, LOC_Os02g19924.1, LOC_Os06g44620.1, LOC_Os02g46970.1, LOC_Os08g14760.1, LOC_Os08g34790.1, LOC_Os02g08100.1, LOC_Os01g60450.1, LOC_Os02g26810.1, LOC_Os02g26770.1, LOC_Os05g25640.1, LOC_Os02g07160.1, LOC_Os03g48480.1, LOC_Os08g23320.1, LOC_Os07g38850.1